AGORA2 Escherichia coli O08: Lipopolysaccharide biosynthesis
Organism: Escherichia coli O08
31 reactions and 33 genes.

reaction | equation | compartment | EC | gene rule | PMID
GLCTR4r: Glucosyltransferase IV, reversible | phosphate + Sucrose <-> D-Fructose + D-Glucose 1-phosphate | cytosol | 2.4.1.- | WP_000810516.1 | -
KDOPSr: 3-deoxy-D-manno-octulosonic-acid 8-phosphate synthease, reversible | D-Arabinose 5-phosphate + H2O + Phosphoenolpyruvate <-> 3-Deoxy-D-manno-octulosonate 8-phosphate + phosphate | cytosol | 2.5.1.55 | C202_RS18295 | -
KDOPP: 3-deoxy-manno-octulosonate-8-phosphatase | H2O + 3-Deoxy-D-manno-octulosonate 8-phosphate -> 3-Deoxy-D-manno-2-octulosonate + phosphate | cytosol | 3.1.3.45 | C202_RS08565 | -
KDOCT2: 3-deoxy-manno-octulosonate cytidylyltransferase | CTP + 3-Deoxy-D-manno-2-octulosonate -> CMP-3-deoxy-D-manno-octulosonate + Diphosphate | cytosol | 2.7.7.38 | (WP_001697406.1 or C202_RS19735 or WP_000011589.1 or C202_RS09780) or (C202_RS23125 or WP_000922446.1 or C202_RS17305) | -
CDOSKT: 3-deoxy-D-manno-octulosonic acid transferase | CMP-3-deoxy-D-manno-octulosonate + KDO-lipid IV(A) <-> CMP + H+ + KDO(2)-lipid IV(A) | cytosol | 2.4.99.13 | - | -
EDTXS1: Endotoxin Synthesis (lauroyl transferase) | Dodecanoyl-ACP (n-C12:0ACP) + KDO(2)-lipid IV(A) -> acyl carrier protein + KDO(2)-lipid IV(A) with laurate | cytosol | 2.3.1.- | C202_RS12715 or C202_RS19085 or C202_RS15155 | -
EDTXS2: Endotoxin Synthesis (myristoyl transferase) | KDO(2)-lipid IV(A) with laurate + Myristoyl-ACP (n-C14:0ACP) -> acyl carrier protein + KDO(2)-lipid (A) | cytosol | 2.3.1.- | WP_000448379.1 | -
HEPT1: heptosyltransferase I (LPS core synthesis) | ADP-L-glycero-D-manno-heptose + KDO(2)-lipid (A) -> ADP + H+ + heptosyl-kdo2-lipidA | cytosol | 2.4.1.- | C202_RS06550 | -
HEPT2: heptosyltransferase II (LPS core synthesis) | ADP-L-glycero-D-manno-heptose + heptosyl-kdo2-lipidA -> ADP + H+ + heptosyl-heptosyl-kdo2-lipidA | cytosol | 2.4.1.- | C202_RS06555 | -
HEPK1: LPS heptose kinase I (LPS core synthesis) | ATP + heptosyl-heptosyl-kdo2-lipidA -> ADP + H+ + phospho-heptosyl-heptosyl-kdo2-lipidA | cytosol | 2.7.1.166 | C202_RS06515 | -
HEPT3: heptosyltransferase III (LPS core synthesis) | ADP-L-glycero-D-manno-heptose + phospho-heptosyl-heptosyl-kdo2-lipidA -> ADP + H+ + heptosyl-phospho-heptosyl-heptosyl-kdo2-lipidA | cytosol | 2.4.1.- | C202_RS06505 | -
HEPK2: LPS heptose kinase II (LPS core synthesis) | ATP + heptosyl-phospho-heptosyl-heptosyl-kdo2-lipidA -> ADP + H+ + phospho-heptosyl-phospho-heptosyl-heptosyl-kdo2-lipidA | cytosol | 2.7.1.167 | C202_RS06530 | -
MOAT3C: 3-deoxy-D-manno-octulosonic acid transferase III (LPS core biosynthesis) | CMP-3-deoxy-D-manno-octulosonate + phospho-heptosyl-phospho-heptosyl-heptosyl-kdo2-lipidA -> CMP + H+ + kdo-phospho-heptosyl-phospho-heptosyl-heptosyl-kdo2-lipidA | cytosol | 2.4.99.12 | - | -
RHAT1: rhamnosyltransferase I (LPS core biosynthesis) | dTDP-L-rhamnose + kdo-phospho-heptosyl-phospho-heptosyl-heptosyl-kdo2-lipidA -> dTDP + H+ + inner core oligosaccharide lipid A (E coli) | cytosol | 2.4.1.- | - | -
GLCTR1: glucosyltransferase I (LPS core synthesis) | inner core oligosaccharide lipid A (E coli) + UDPglucose -> glucosyl-inner core oligosaccharide lipid A + H+ + UDP | cytosol | 2.4.1.- | C202_RS06510 | -
GALT1: galactosyltransferase I (LPS core synthesis) | glucosyl-inner core oligosaccharide lipid A + UDPglucose -> galactosyl-glucosyl-inner core oligosaccharide lipid A + H+ + UDP | cytosol | 2.4.1.- | - | -
GLCTR2: glucosyltransferase II (LPS core synthesis) | galactosyl-glucosyl-inner core oligosaccharide lipid A + UDPglucose -> glucosyl-galactosyl-glucosyl-inner core oligosaccharide lipid A + H+ + UDP | cytosol | 2.4.1.- | - | -
GLCTR3: glucosyltransferase III (LPS core synthesis) | glucosyl-galactosyl-glucosyl-inner core oligosaccharide lipid A + UDPglucose -> glucosyl-glucosyl-galactosyl-glucosyl-inner core oligosaccharide lipid A + H+ + UDP | cytosol | 2.4.1.- | C202_RS06535 | -
HEPT4: heptosyltransferase IV (LPS core synthesis) | ADP-L-glycero-D-manno-heptose + glucosyl-glucosyl-galactosyl-glucosyl-inner core oligosaccharide lipid A -> ADP + core oligosaccharide lipid A + H+ | cytosol | 2.4.1.56 | - | -
MOAT: 3-deoxy-D-manno-octulosonic acid transferase | CMP-3-deoxy-D-manno-octulosonate + 2,3,23-Tetrakis(beta-hydroxymyristoyl)-D-glucosaminyl-1,6-beta-D-glucosamine 1,4-bisphosphate -> CMP + H+ + KDO-lipid IV(A) | cytosol | 2.4.99.12 | - | -
S7PIr: sedoheptulose 7-phosphate isomerase (reversible) | Sedoheptulose 7-phosphate <-> D-Glycero-D-manno-heptose 7-phosphate | cytosol | 5.3.1.- | - | -
GMHEPK: D-glycero-D-manno-heptose 7-phosphate kinase | ATP + D-Glycero-D-manno-heptose 7-phosphate -> ADP + D-Glycero-D-manno-heptose 1,7-bisphosphate + H+ | cytosol | 2.7.1.167, 2.7.7.70 | - | -
GMHEPPA: D-glycero-D-manno-heptose 1,7-bisphosphate phosphatase | D-Glycero-D-manno-heptose 1,7-bisphosphate + H2O -> D-Glycero-D-manno-heptose 1-phosphate + phosphate | cytosol | 3.1.3.82, 3.1.3.83 | C202_RS22990 | -
GMHEPAT: D-glycero-D-manno-hepose 1-phosphate adenyltransferase | ATP + D-Glycero-D-manno-heptose 1-phosphate + H+ -> ADP-D-glycero-D-manno-heptose + Diphosphate | cytosol | 2.7.1.167, 2.7.7.70 | - | -
AGMHE: ADP-D-glycero-D-manno-heptose epimerase | ADP-D-glycero-D-manno-heptose -> ADP-L-glycero-D-manno-heptose | cytosol | 5.1.3.20 | C202_RS06560 or WP_001044128.1 | -
TDPDRRr: dTDP-4-dehydrorhamnose reductase, reversible | dTDP-4-dehydro-6-deoxy-L-mannose(2-) + H+ + NADPH <-> dTDP-L-rhamnose + NADP+ | cytosol | 1.1.1.133 | - | -
UHGADA: UDP-3-O-acetylglucosamine deacetylase | H2O + UDP-3-O-(3-hydroxytetradecanoyl)-N-acetylglucosamine -> Acetate + UDP-3-O-(3-hydroxytetradecanoyl)-D-glucosamine | cytosol | 3.5.1.108 | WP_000595482.1 or C202_RS23505 | -
U23GAAT: UDP-3-O-(3-hydroxymyristoyl)glucosamine acyltransferase | (R)-3-Hydroxytetradecanoyl-[acyl-carrier protein] + UDP-3-O-(3-hydroxytetradecanoyl)-D-glucosamine -> acyl carrier protein + H+ + UDP-2,3-bis(3-hydroxytetradecanoyl)glucosamine | cytosol | 2.3.1.191 | C202_RS15190 or C202_RS23105 | -
LPADSS: Lipid A disaccaride synthase | 2,3-Bis(3-hydroxytetradecanoyl)-beta-D-glucosaminyl 1-phosphate + UDP-2,3-bis(3-hydroxytetradecanoyl)glucosamine -> H+ + Lipid A Disaccharide + UDP | cytosol | 2.4.1.182 | C202_RS23090 or WP_000139667.1 | -
TDSK: Tetraacyldisaccharide 4kinase | ATP + Lipid A Disaccharide -> ADP + H+ + 2,3,23-Tetrakis(beta-hydroxymyristoyl)-D-glucosaminyl-1,6-beta-D-glucosamine 1,4-bisphosphate | cytosol | 2.7.1.130 | C202_RS19750 or WP_000570534.1 | -
USHD: UDP-sugar hydrolase | H2O + UDP-2,3-bis(3-hydroxytetradecanoyl)glucosamine -> 2 H+ + 2,3-Bis(3-hydroxytetradecanoyl)-beta-D-glucosaminyl 1-phosphate + UMP | cytosol | 3.6.1.45 | C202_RS21545 | -